One subsystem of Path2Models BMID000000141561, a genome-scale metabolic model of Lactobacillus reuteri (strain ATCC 55730 / SD2112): 2 reactions and 5 genes.
The model assigns no subsystems; reactions are grouped by the KEGG pathway of their KEGG reaction, so a group may be only a fragment of its pathway. Arrows are two-way because the pipeline did not curate directions.

- H(+) + beta-D-glucose 6-phosphate(2-) + ADP ⇌ ATP + D-glucopyranose in the intracellular. ATP:D-glucose 6-phosphotransferase (EC 2.7.1.1, 2.7.1.2), encoded by HMPREF0538_20216.
- 2 H(+) + flavin mononucleotide + NADPH ⇌ FMNH2 + NADP(+) in the intracellular. FMNH2:NADP+ oxidoreductase (EC 1.5.1.-, 1.5.1.29, 1.5.1.38, 1.5.1.39), encoded by MetaCyc_GH1M_738_MONOMER or MetaCyc_GH1M_1229_MONOMER or MetaCyc_GH1M_1388_MONOMER or MetaCyc_GH1M_1282_MONOMER.

Genes: HMPREF0538_20216, MetaCyc_GH1M_738_MONOMER, MetaCyc_GH1M_1229_MONOMER, MetaCyc_GH1M_1388_MONOMER, MetaCyc_GH1M_1282_MONOMER

Subsystem: Butirosin and neomycin biosynthesis